Model Exported from COBRA Toolbox (emilpaulitz/PCM): Ubiquinone and other terpenoid-quinone biosynthesis
Organism: an organism or community that the file does not name
25 reactions and 8 genes.

- Homogentisate + [PR010401] Phytyl_diphosphate -> Diphosphate, Pyrophosphate + 2-Methyl-6-phytylquinol + CO2, carbon dioxide in the chloroplast. phytyl-diphosphate:homogentisate phytyltransferase (decarboxylating), encoded by ATZin9_2G20150. Imported from aragem model, gpr from Uniprot
- 2-Methyl-6-phytylquinol + S-Adenosylmethionine -> H+, proton + 2,3-Dimethyl-5-phytylquinol + Adenosylhomocysteine in the chloroplast. S-adenosyl-L-methionine:2-methyl-6-phytyl-1,4-benzoquinol C3-methyltransferase, encoded by ATZin9_3G58090.
- 2 H+, proton + Chorismate -> Isochorismate in the chloroplast. chorismate hydroxymutase, encoded by ATZin9_1G27410.
- Isochorismate -> 2 H+, proton + Chorismate in the chloroplast. chorismate hydroxymutase (reversible), encoded by ATZin9_1G27410.
- 2 H+, proton + Chorismate -> Isochorismate in the chloroplast. chorismate hydroxymutase, encoded by ATZin9_1G66540.
- Isochorismate -> 2 H+, proton + Chorismate in the chloroplast. chorismate hydroxymutase (reversible), encoded by ATZin9_1G66540.
- Adenosine 5-triphosphate + 3 H+, proton + 2-Succinylbenzoate + CoA -> Adenosine 5-monophosphate + Diphosphate, Pyrophosphate + 2-Succinylbenzoyl-CoA in the chloroplast. O-succinylbenzoate:CoA ligase (AMP-forming), no gene assigned. Imported from aragem model, gpr from Uniprot
- 2-Succinylbenzoyl-CoA -> H2O, water + 1,4-Dihydroxy-2-naphthoyl-CoA in the chloroplast. 4-(2-carboxyphenyl)-4-oxobutanoyl-CoA dehydratase (cyclizing), no gene assigned. Evidence and GPR from Uniprot or BRENDA
- H+, proton + Phylloquinol + Adenosylhomocysteine -> Demethylphylloquinol + S-Adenosylmethionine in the chloroplast. S-adenosyl-L-methionine:2-phytyl-1,4-naphthoquinol C-methyltransferase (reversible), encoded by ATZin9_1G31590.
- Demethylphylloquinol + S-Adenosylmethionine -> H+, proton + Phylloquinol + Adenosylhomocysteine in the chloroplast. S-adenosyl-L-methionine:2-phytyl-1,4-naphthoquinol C-methyltransferase, encoded by ATZin9_1G31590.
- H+, proton + 2,3-Dimethyl-5-phytylquinol + Adenosylhomocysteine -> 2-Methyl-6-phytylquinol + S-Adenosylmethionine in the chloroplast. S-adenosyl-L-methionine:2-methyl-6-phytyl-1,4-benzoquinol C3-methyltransferase (reversible), encoded by ATZin9_3G58090.
- 2-Methyl-6-phytylquinol -> delta-Tocopherol in the chloroplast. delta-tocopherol lyase (decyclizing), encoded by ATZin9_4G40160.
- delta-Tocopherol -> 2-Methyl-6-phytylquinol in the chloroplast. delta-tocopherol lyase (decyclizing) (reversible), encoded by ATZin9_4G40160.
- delta-Tocopherol + S-Adenosylmethionine -> H+, proton + beta-Tocopherol + Adenosylhomocysteine in the chloroplast. S-adenosyl-L-methionine:delta-tocopherol 5-O-methyltransferase, encoded by ATZin9_1G57460. Imported from aragem model, gpr from Uniprot
- alpha-Ketoglutarate, 2-Oxoglutarate + 2 H+, proton + Isochorismate -> 2-Succinyl-5-enolpyruvyl-6-hydroxy-3-cyclohexene-1-carboxylate + CO2, carbon dioxide in the chloroplast. 2-succinyl-5-enolpyruvyl-6-hydroxy-3-cyclohexene-1-carboxylate synthase, no gene assigned. Imported from aragem model, gpr from Uniprot
- 2-Succinyl-5-enolpyruvyl-6-hydroxy-3-cyclohexene-1-carboxylate -> Pyruvate + H+, proton + (1R,6R)-6-Hydroxy-2-succinylcyclohexa-2,4-diene-1-carboxylate in the chloroplast. 2-succinyl-6-hydroxy-2,4-cyclohexadiene-1-carboxylate synthase, no gene assigned. Imported from aragem model, gpr from Uniprot
- H+, proton + 6-Geranylgeranyl-2,3-dimethylbenzene-1,4-diol + Adenosylhomocysteine -> 6-Geranylgeranyl-2-methylbenzene-1,4-diol + S-Adenosylmethionine in the chloroplast. S-adenosyl-L-methionine:6-geranylgeranyl-2-methylbenzene-1,4-diol C3-methyltransferase (reversible), encoded by ATZin9_3G58090.
- 6-Geranylgeranyl-2-methylbenzene-1,4-diol + S-Adenosylmethionine -> H+, proton + 6-Geranylgeranyl-2,3-dimethylbenzene-1,4-diol + Adenosylhomocysteine in the chloroplast. S-adenosyl-L-methionine:6-geranylgeranyl-2-methylbenzene-1,4-diol C3-methyltransferase, encoded by ATZin9_3G58090.
- NADPH + H+, proton + 2-Phytyl-1,4-naphthoquinone -> NADP+ + Demethylphylloquinol in the chloroplast. NADPH:demethylphylloquinone oxidoreductase, encoded by ATZin9_5G17460.
- NADP+ + Demethylphylloquinol -> NADPH + H+, proton + 2-Phytyl-1,4-naphthoquinone in the chloroplast. NADPH:demethylphylloquinone oxidoreductase (reversible), encoded by ATZin9_5G17460.
- gamma-Tocopherol + S-Adenosylmethionine -> H+, proton + alpha-Tocopherol + Adenosylhomocysteine in the chloroplast. S-adenosyl-L-methionine:gamma-tocopherol 5-O-methyltransferase, encoded by ATZin9_1G57460. Imported from aragem model, gpr from Uniprot
- (1R,6R)-6-Hydroxy-2-succinylcyclohexa-2,4-diene-1-carboxylate -> H2O, water + 2-Succinylbenzoate in the chloroplast. (1R,6R)-6-hydroxy-2-succinylcyclohexa-2,4-diene-1-carboxylate hydrolyase (2-succinylbenzoate-forming), no gene assigned. Imported from aragem model, gpr from Uniprot
- 2,3-Dimethyl-5-phytylquinol -> gamma-Tocopherol in the chloroplast. gamma-tocopherol lyase (decyclizing), encoded by ATZin9_4G40160.
- gamma-Tocopherol -> 2,3-Dimethyl-5-phytylquinol in the chloroplast. gamma-tocopherol lyase (decyclizing) (reversible), encoded by ATZin9_4G40160.
- [PR010401] Phytyl_diphosphate + 2-Carboxy-1,4-naphthoquinone -> Diphosphate, Pyrophosphate + 2-Phytyl-1,4-naphthoquinone + CO2, carbon dioxide in the chloroplast. phytyl-diphosphate:2-carboxy-1,4-naphthoquinone phytyltransferase, no gene assigned. Evidence and GPR from Uniprot or BRENDA

Genes: ATZin9_1G27410, ATZin9_1G66540, ATZin9_1G31590, ATZin9_1G57460, ATZin9_2G20150, ATZin9_3G58090, ATZin9_4G40160, ATZin9_5G17460